One subsystem of Path2Models BMID000000140304, a genome-scale metabolic model of Granulibacter bethesdensis (strain ATCC BAA-1260 / CGDNIH1): 17 reactions and 29 genes.
The model assigns no subsystems; reactions are grouped by the KEGG pathway of their KEGG reaction, so a group may be only a fragment of its pathway. Arrows are two-way because the pipeline did not curate directions.

- 2 H(+) + succinate(2-) + NADPH ⇌ 4-oxobutanoate + H2O + NADP(+) in the intracellular. Succinate-semialdehyde:NADP+ oxidoreductase (EC 1.2.1.16, 1.2.1.79), encoded by GbCGDNIH1_1537 or MetaCyc_GHON_1575_MONOMER. KEGG R00714.
- 2 H(+) + NADH(2-) + succinate(2-) ⇌ 4-oxobutanoate + H2O + NAD(+) in the intracellular. Succinate-semialdehyde:NAD+ oxidoreductase (EC 1.2.1.16, 1.2.1.24), encoded by GbCGDNIH1_1537. KEGG R00713.
- H(+) + H(+) + NADH(2-) + 3,4-dihydroxymandelate ⇌ 3,4-dihydroxymandelaldehyde + H2O + NAD(+) in the intracellular. 3,4-Dihydroxymandelaldehyde:NAD+ oxidoreductase (EC 1.2.1.3, 1.2.1.5), encoded by MetaCyc_GHON_1050_MONOMER. KEGG R04882.
- 3,4-dihydroxyphenylethyleneglycol + NAD(+) ⇌ H(+) + NADH(2-) + 3,4-dihydroxymandelaldehyde in the intracellular. 3,4-dihydroxyphenylethyleneglycol:NAD+ oxidoreductase (EC 1.1.1.1), encoded by MetaCyc_GHON_100_MONOMER. KEGG R04880.
- 2 H(+) + NADH(2-) + (3,4-dihydroxyphenyl)acetate ⇌ 3,4-dihydroxyphenylacetaldehyde + H2O + NAD(+) in the intracellular. 3,4-Dihydroxyphenylacetaldehyde:NAD+ oxidoreductase (EC 1.2.1.29, 1.2.1.3, 1.2.1.5), encoded by MetaCyc_GHON_1050_MONOMER. KEGG R03300.
- H(+) + NADH(2-) + (4-hydroxyphenyl)acetaldehyde ⇌ 2-(4-hydroxyphenyl)ethanol + NAD(+) in the intracellular. 4-Hydroxyphenylethanol:NAD+ oxidoreductase (EC 1.1.1.1, 1.1.1.90), encoded by MetaCyc_GHON_100_MONOMER. KEGG R04304.
- 2 H(+) + NADH(2-) + vanillylmandelate ⇌ 3-methoxy-4-hydroxyphenylglycolaldehyde + H2O + NAD(+) in the intracellular. 3-Methoxy-4-hydroxyphenylglycolaldehyde:NAD+ oxidoreductase (EC 1.2.1.3, 1.2.1.5), encoded by MetaCyc_GHON_1050_MONOMER. KEGG R04891.
- 2-oxoglutarate + L-tyrosine zwitterion ⇌ 3-(4-hydroxyphenyl)pyruvate + L-glutamate in the intracellular. L-tyrosine:2-oxoglutarate aminotransferase (EC 2.6.1.1, 2.6.1.5, 2.6.1.57, 2.6.1.9), encoded by GbCGDNIH1_0715 or GbCGDNIH1_0716 or GbCGDNIH1_0140 or MetaCyc_GHON_730_MONOMER. KEGG R00734.
- H(+) + H2O + dioxygen + L-tyrosine zwitterion ⇌ H(+) + NH4(+) + 3-(4-hydroxyphenyl)pyruvate + hydrogen peroxide in the intracellular. L-Tyrosine:oxygen oxidoreductase (deaminating) (EC 1.4.3.2), encoded by GbCGDNIH1_0140 or GbCGDNIH1_0715 or GbCGDNIH1_0716. KEGG R00729.
- pyruvate + L-tyrosine zwitterion ⇌ 3-(4-hydroxyphenyl)pyruvate + L-alanine zwitterion in the intracellular. L-tyrosine:pyruvate aminotransferase (EC 2.6.1.58), encoded by GbCGDNIH1_0140 or GbCGDNIH1_0715 or GbCGDNIH1_0716. KEGG R09254.
- CO(2) + homogentisate ⇌ 3-(4-hydroxyphenyl)pyruvate + dioxygen in the intracellular. 4-Hydroxyphenylpyruvate:oxygen oxidoreductase (hydroxylating,decarboxylating) (EC 1.13.11.27), no gene assigned. KEGG R02521.
- H(+) + 4-maleylacetoacetate ⇌ homogentisate + dioxygen in the intracellular. Homogentisate:oxygen 1,2-oxidoreductase (decyclizing) (EC 1.13.11.5), no gene assigned. KEGG R02519.
- H(+) + CoA + p-Hydroxyphenylacetylglycine ⇌ glycine + 4-Hydroxyphenylacetyl-CoA in the intracellular. R04777 (EC 2.3.1.-), encoded by GbCGDNIH1_1140 or GbCGDNIH1_1149 or GbCGDNIH1_1995 or GbCGDNIH1_2204 or GbCGDNIH1_2232 or GbCGDNIH1_2283. KEGG R04777.
- H(+) + S-adenosyl-L-homocysteine + Hordenine ⇌ S-adenosyl-L-methionine + N-methyltyraminium in the intracellular. R03943 (EC 2.1.1.-), encoded by GbCGDNIH1_0443 or GbCGDNIH1_0444 or GbCGDNIH1_0454 or GbCGDNIH1_0883 or GbCGDNIH1_0890 or GbCGDNIH1_1535 or GbCGDNIH1_1775 or GbCGDNIH1_1792 or GbCGDNIH1_1885 or GbCGDNIH1_1931 or GbCGDNIH1_2190 or GbCGDNIH1_2222. KEGG R03943.
- H(+) + L-tyrosine zwitterion ⇌ CO(2) + tyramine in the intracellular. L-tyrosine carboxy-lyase (tyramine-forming) (EC 4.1.1.25, 4.1.1.28), encoded by MetaCyc_GHON_733_MONOMER. KEGG R00736.
- 4-maleylacetoacetate ⇌ 4-fumarylacetoacetate(2-) in the intracellular. 4-Maleylacetoacetate cis-trans-isomerase (EC 5.2.1.2), no gene assigned. KEGG R03181.
- H2O + 4-fumarylacetoacetate(2-) ⇌ H(+) + acetoacetate + fumarate(2-) in the intracellular. 4-fumarylacetoacetate fumarylhydrolase (EC 3.7.1.2), encoded by MetaCyc_GHON_299_MONOMER or MetaCyc_GHON_688_MONOMER. KEGG R01364.

Genes: GbCGDNIH1_1537, MetaCyc_GHON_1575_MONOMER, GbCGDNIH1_0715, GbCGDNIH1_0716, GbCGDNIH1_0140, MetaCyc_GHON_730_MONOMER, GbCGDNIH1_1140, GbCGDNIH1_1149, GbCGDNIH1_1995, GbCGDNIH1_2204, GbCGDNIH1_2232, GbCGDNIH1_2283, GbCGDNIH1_0443, GbCGDNIH1_0444, GbCGDNIH1_0454, GbCGDNIH1_0883, GbCGDNIH1_0890, GbCGDNIH1_1535, GbCGDNIH1_1775, GbCGDNIH1_1792, GbCGDNIH1_1885, GbCGDNIH1_1931, GbCGDNIH1_2190, GbCGDNIH1_2222, MetaCyc_GHON_299_MONOMER, MetaCyc_GHON_688_MONOMER, MetaCyc_GHON_733_MONOMER, MetaCyc_GHON_1050_MONOMER, MetaCyc_GHON_100_MONOMER

Subsystem: Tyrosine metabolism